One subsystem of AGORA 1.03 Dyadobacter fermentans DSM 18053, a genome-scale metabolic model of Dyadobacter fermentans DSM 18053: 3 reactions and 1 gene.

- 4-Hydroxymethylsalicylate + 2 H+ + NADH + O2 <=> 4-Hydroxymethylcatechol + CO2 + H2O + NAD+ in the cytosol. salicylate,NADH:oxygen oxidoreductase, encoded by g.1690.peg.1608.
- 2 H+ + m-Cresotic acid + NADH + O2 => 4-Methylcatechol + CO2 + H2O + NAD+ in the cytosol. salicylate,NADH:oxygen oxidoreductase, encoded by g.1690.peg.1608.
- 3-Methylsalicylate + 2 H+ + NADH + O2 => 3-Methylcatechol + CO2 + H2O + NAD+ in the cytosol. salicylate,NADH:oxygen oxidoreductase, encoded by g.1690.peg.1608.

Subsystem: Naphthalene degradation